Pathway: Valine, leucine and isoleucine biosynthesis - Rhodovulum sp. HP10
KEGG pathway rhov00290
Organism: Rhodovulum sp. HP10 (Prokaryotes > Bacteria > Alphaproteobacteria > Rhodovulum)
Projected from a reference pathway through KEGG orthologs, so not all of it need apply to this organism.
Class: Metabolism > Amino acid metabolism

Valine/isoleucine biosynthesis, pyruvate => valine / 2-oxobutanoate => isoleucine (module M00019, complete in this genome):
1. Pyruvate => (S)-2-Acetolactate. (S)-2-Acetolactate + CO2 <=> 2 Pyruvate (R00226, EC 2.2.1.6). Catalysed by acetolactate synthase I/II/III large subunit: ACK8CO_02250, ACK8CO_08495, ACK8CO_11055; acetolactate synthase I/III small subunit: ilvN (ACK8CO_02255).
2. (S)-2-Acetolactate <=> 3-Hydroxy-3-methyl-2-oxobutanoic acid (R05071, EC 1.1.1.86). Catalysed by ketol-acid reductoisomerase: ilvC (ACK8CO_14865).
3. 3-Hydroxy-3-methyl-2-oxobutanoic acid <=> (R)-2,3-Dihydroxy-3-methylbutanoate. (R)-2,3-Dihydroxy-3-methylbutanoate + NADP+ <=> 3-Hydroxy-3-methyl-2-oxobutanoic acid + NADPH + H+ (R04440, EC 1.1.1.86). Catalysed by ketol-acid reductoisomerase: ilvC.
  Alternative to steps 2-3: (S)-2-Acetolactate => (R)-2,3-Dihydroxy-3-methylbutanoate. (R)-2,3-Dihydroxy-3-methylbutanoate + NADP+ <=> (S)-2-Acetolactate + NADPH + H+ (R04439, EC 1.1.1.86). Catalysed by ketol-acid reductoisomerase: ilvC.
4. (R)-2,3-Dihydroxy-3-methylbutanoate => 3-Methyl-2-oxobutanoic acid. (R)-2,3-Dihydroxy-3-methylbutanoate <=> 3-Methyl-2-oxobutanoic acid + H2O (R04441, EC 4.2.1.9). Catalysed by dihydroxy-acid dehydratase: ilvD (ACK8CO_01370).
5. 3-Methyl-2-oxobutanoic acid => L-Valine. L-Valine + 2-Oxoglutarate <=> 3-Methyl-2-oxobutanoic acid + L-Glutamate (R01214, EC 2.6.1.42). Catalysed by branched-chain amino acid aminotransferase: ACK8CO_04980, ACK8CO_09025.
6. New starting compound: 2-Oxobutanoate => (S)-2-Aceto-2-hydroxybutanoate. Pyruvate + 2-Oxobutanoate <=> (S)-2-Aceto-2-hydroxybutanoate + CO2 (R08648, EC 2.2.1.6). Catalysed by acetolactate synthase I/II/III large subunit: ACK8CO_02250, ACK8CO_08495, ACK8CO_11055; acetolactate synthase I/III small subunit: ilvN.
7. (S)-2-Aceto-2-hydroxybutanoate <=> (R)-3-Hydroxy-3-methyl-2-oxopentanoate (R05069, EC 1.1.1.86). Catalysed by ketol-acid reductoisomerase: ilvC.
8. (R)-3-Hydroxy-3-methyl-2-oxopentanoate <=> (R)-2,3-Dihydroxy-3-methylpentanoate. (R)-2,3-Dihydroxy-3-methylpentanoate + NADP+ <=> (R)-3-Hydroxy-3-methyl-2-oxopentanoate + NADPH + H+ (R05068, EC 1.1.1.86). Catalysed by ketol-acid reductoisomerase: ilvC.
9. (R)-2,3-Dihydroxy-3-methylpentanoate => (S)-3-Methyl-2-oxopentanoic acid. (R)-2,3-Dihydroxy-3-methylpentanoate <=> (S)-3-Methyl-2-oxopentanoic acid + H2O (R05070, EC 4.2.1.9). Catalysed by dihydroxy-acid dehydratase: ilvD.
10. (S)-3-Methyl-2-oxopentanoic acid => L-Isoleucine. L-Isoleucine + 2-Oxoglutarate <=> (S)-3-Methyl-2-oxopentanoic acid + L-Glutamate (R02199, EC 2.6.1.42). Catalysed by branched-chain amino acid aminotransferase: ACK8CO_04980, ACK8CO_09025.

Leucine biosynthesis, 2-oxoisovalerate => 2-oxoisocaproate (module M00432, complete in this genome):
1. 3-Methyl-2-oxobutanoic acid + Acetyl-CoA => alpha-Isopropylmalate. alpha-Isopropylmalate + CoA <=> Acetyl-CoA + 3-Methyl-2-oxobutanoic acid + H2O (R01213, EC 2.3.3.13). Catalysed by 2-isopropylmalate synthase: cimA (ACK8CO_02920), ACK8CO_05785.
2. alpha-Isopropylmalate <=> (2R,3S)-3-Isopropylmalate. alpha-Isopropylmalate <=> 2-Isopropylmaleate + H2O (R03968, EC 4.2.1.33). Catalysed by 3-isopropylmalate/(R)-2-methylmalate dehydratase large subunit: leuC (ACK8CO_10385); 3-isopropylmalate/(R)-2-methylmalate dehydratase small subunit: leuD (ACK8CO_10375). Then: (2R,3S)-3-Isopropylmalate <=> 2-Isopropylmaleate + H2O (R04001, EC 4.2.1.33). Catalysed by 3-isopropylmalate/(R)-2-methylmalate dehydratase large subunit: leuC; 3-isopropylmalate/(R)-2-methylmalate dehydratase small subunit: leuD.
3. (2R,3S)-3-Isopropylmalate => 4-Methyl-2-oxopentanoate. (2R,3S)-3-Isopropylmalate + NAD+ <=> (2S)-2-Isopropyl-3-oxosuccinate + NADH + H+ (R04426, EC 1.1.1.85). Catalysed by 3-isopropylmalate dehydrogenase: leuB (ACK8CO_10365). Then: 4-Methyl-2-oxopentanoate + CO2 <=> (2S)-2-Isopropyl-3-oxosuccinate (R01652). Non-enzymatic.

Isoleucine biosynthesis, pyruvate => 2-oxobutanoate (module M00535, partly present):
1. Pyruvate => (R)-2-Methylmalate. Reaction R07399. No gene is listed for this step.
2. (R)-2-Methylmalate => 2-Methylmaleate. (R)-2-Methylmalate <=> 2-Methylmaleate + H2O (R03896, EC 4.2.1.35). Catalysed by 3-isopropylmalate/(R)-2-methylmalate dehydratase large subunit: leuC; 3-isopropylmalate/(R)-2-methylmalate dehydratase small subunit: leuD.
3. 2-Methylmaleate => D-erythro-3-Methylmalate. 2-Methylmaleate + H2O <=> D-erythro-3-Methylmalate (R03898, EC 4.2.1.35). Catalysed by 3-isopropylmalate/(R)-2-methylmalate dehydratase large subunit: leuC; 3-isopropylmalate/(R)-2-methylmalate dehydratase small subunit: leuD.
4. D-erythro-3-Methylmalate => 2-Oxobutanoate. 2-Oxobutanoate + CO2 + NADH + H+ <=> D-erythro-3-Methylmalate + NAD+ (R00994, EC 1.1.1.85). Catalysed by 3-isopropylmalate dehydrogenase: leuB.

Further reactions:
  L-Threonine => 2-Oxobutanoate. L-Threonine <=> 2-Oxobutanoate + Ammonia (R00996, EC 4.3.1.19). Catalysed by threonine dehydratase: ACK8CO_00980, ilvA (ACK8CO_09310), ACK8CO_15140.
  L-Leucine <=> 4-Methyl-2-oxopentanoate. L-Leucine + 2-Oxoglutarate <=> 4-Methyl-2-oxopentanoate + L-Glutamate (R01090, EC 2.6.1.42). Catalysed by branched-chain amino acid aminotransferase: ACK8CO_04980, ACK8CO_09025.

Modules complete in this genome:
  Valine/isoleucine biosynthesis, pyruvate => valine / 2-oxobutanoate => isoleucine (M00019)
  Isoleucine biosynthesis, threonine => 2-oxobutanoate => isoleucine (M00570)
  Leucine biosynthesis, 2-oxoisovalerate => 2-oxoisocaproate (M00432)
